Lipoic acid metabolism - Coxiella burnetii CbuK_Q154
KEGG pathway cbc00785
Organism: Coxiella burnetii CbuK_Q154 (Prokaryotes > Bacteria > other Gammaproteobacteria > Coxiella)
Projected from a reference pathway through KEGG orthologs, so not all of it need apply to this organism.
Class: Metabolism > Metabolism of cofactors and vitamins

## Pyruvate oxidation, pyruvate => acetyl-CoA (module M00307, complete in this genome)
1. Pyruvate + Thiamin diphosphate => 2-(alpha-Hydroxyethyl)thiamine diphosphate. Pyruvate + Thiamin diphosphate <=> 2-(alpha-Hydroxyethyl)thiamine diphosphate + CO2 (R00014, EC 1.2.4.1). Catalysed by pyruvate dehydrogenase E1 component: aceE (CbuK_1398).
2. 2-(alpha-Hydroxyethyl)thiamine diphosphate + Enzyme N6-(lipoyl)lysine <=> [Dihydrolipoyllysine-residue acetyltransferase] S-acetyldihydrolipoyllysine + Thiamin diphosphate (R03270, EC 1.2.4.1). Catalysed by pyruvate dehydrogenase E1 component: aceE.
3. [Dihydrolipoyllysine-residue acetyltransferase] S-acetyldihydrolipoyllysine => Acetyl-CoA + Enzyme N6-(dihydrolipoyl)lysine. Acetyl-CoA + Enzyme N6-(dihydrolipoyl)lysine <=> CoA + [Dihydrolipoyllysine-residue acetyltransferase] S-acetyldihydrolipoyllysine (R02569, EC 2.3.1.12). Catalysed by pyruvate dehydrogenase E2 component (dihydrolipoyllysine-residue acetyltransferase): pdhC.1 (CbuK_1397).
* Alternative to steps 1-3: Pyruvate => Acetyl-CoA. Pyruvate + CoA + NAD+ <=> Acetyl-CoA + CO2 + NADH + H+ (R00209, EC 1.2.1.104). Catalysed by pyruvate dehydrogenase E1 component: aceE; dihydrolipoyl dehydrogenase: lpdA (CbuK_1396); pyruvate dehydrogenase E2 component (dihydrolipoyllysine-residue acetyltransferase): pdhC.1.
4. Enzyme N6-(dihydrolipoyl)lysine <=> Enzyme N6-(lipoyl)lysine. Enzyme N6-(dihydrolipoyl)lysine + NAD+ <=> Enzyme N6-(lipoyl)lysine + NADH + H+ (R07618, EC 1.8.1.4). Catalysed by dihydrolipoyl dehydrogenase: lpdA.

## Lipoic acid biosynthesis, plants and bacteria, octanoyl-ACP => dihydrolipoyl-E2/H (module M00881, complete in this genome)
1. Octanoyl-[acp] => [Lipoyl-carrier protein E2]-N6-octanoyl-L-lysine. Octanoyl-[acp] + Lipoyl-carrier protein E2 <=> [Lipoyl-carrier protein E2]-N6-octanoyl-L-lysine + Acyl-carrier protein (R12427, EC 2.3.1.181). Catalysed by lipoyl(octanoyl) transferase: lipB (CbuK_1126).
2. [Lipoyl-carrier protein E2]-N6-octanoyl-L-lysine => Enzyme N6-(dihydrolipoyl)lysine. [Lipoyl-carrier protein E2]-N6-octanoyl-L-lysine + [Fe-S] cluster scaffold protein carrying a [4Fe-4S]2+ cluster + 2 S-Adenosyl-L-methionine + 2 Reduced [2Fe-2S] ferredoxin + 8 H+ <=> Enzyme N6-(dihydrolipoyl)lysine + [Fe-S] cluster scaffold protein + 2 Hydrogen sulfide + 4 Fe2+ + 2 L-Methionine + 2 5'-Deoxyadenosine + 2 Oxidized [2Fe-2S] ferredoxin (R12423, EC 2.8.1.8). Catalysed by lipoyl synthase: lipA (CbuK_1127).
3. From the substrate of step 1: Octanoyl-[acp] => [Glycine cleavage system H]-N6-octanoyl-L-lysine. Octanoyl-[acp] + Glycine cleavage system H <=> [Glycine cleavage system H]-N6-octanoyl-L-lysine + Acyl-carrier protein (R12428, EC 2.3.1.181). Catalysed by lipoyl(octanoyl) transferase: lipB.
4. [Glycine cleavage system H]-N6-octanoyl-L-lysine => Dihydrolipoylprotein. [Glycine cleavage system H]-N6-octanoyl-L-lysine + [Fe-S] cluster scaffold protein carrying a [4Fe-4S]2+ cluster + 2 S-Adenosyl-L-methionine + 2 Reduced [2Fe-2S] ferredoxin + 8 H+ <=> Dihydrolipoylprotein + [Fe-S] cluster scaffold protein + 2 Hydrogen sulfide + 4 Fe2+ + 2 L-Methionine + 2 5'-Deoxyadenosine + 2 Oxidized [2Fe-2S] ferredoxin (R12424, EC 2.8.1.8). Catalysed by lipoyl synthase: lipA.

## Glycine cleavage system (module M00621, complete in this genome)
1. Glycine + Lipoylprotein <=> [Protein]-S8-aminomethyldihydrolipoyllysine + CO2 (R03425, EC 1.4.4.2). Catalysed by glycine cleavage system P protein (glycine dehydrogenase) subunit 1: gvcPA (CbuK_0294); glycine cleavage system P protein (glycine dehydrogenase) subunit 2: gvcPB (CbuK_0295).
2. [Protein]-S8-aminomethyldihydrolipoyllysine + Tetrahydrofolate <=> Dihydrolipoylprotein + 5,10-Methylenetetrahydrofolate + Ammonia (R04125, EC 2.1.2.10). Catalysed by glycine cleavage system T protein (aminomethyltransferase): gvcT (CbuK_0292).
3. Dihydrolipoylprotein <=> Lipoylprotein. Dihydrolipoylprotein + NAD+ <=> Lipoylprotein + NADH + H+ (R03815, EC 1.8.1.4). Catalysed by dihydrolipoyl dehydrogenase: lpdA.
4. From the substrate of step 2: Glycine + Tetrahydrofolate => Ammonia + 5,10-Methylenetetrahydrofolate. Glycine + Tetrahydrofolate + NAD+ <=> 5,10-Methylenetetrahydrofolate + Ammonia + CO2 + NADH + H+ (R01221, EC 1.4.1.27). Catalysed by glycine cleavage system P protein (glycine dehydrogenase) subunit 1: gvcPA; glycine cleavage system P protein (glycine dehydrogenase) subunit 2: gvcPB; dihydrolipoyl dehydrogenase: lpdA; glycine cleavage system T protein (aminomethyltransferase): gvcT; glycine cleavage system H protein: gvcH (CbuK_0293).

## Further reactions
* Links Enzyme N6-(dihydrolipoyl)lysine + 2-Methylpropanoyl-CoA and [Dihydrolipoyllysine-residue (2-methylpropanoyl)transferase] S-(2-methylpropanoyl)dihydrolipoyllysine. 2-Methylpropanoyl-CoA + Enzyme N6-(dihydrolipoyl)lysine <=> CoA + [Dihydrolipoyllysine-residue (2-methylpropanoyl)transferase] S-(2-methylpropanoyl)dihydrolipoyllysine (R02662, EC 2.3.1.168). Catalysed by 2-oxoisovalerate dehydrogenase E2 component (dihydrolipoyl transacylase): pdhC.2 (CbuK_1618).
* Links Enzyme N6-(dihydrolipoyl)lysine + (S)-2-Methylbutanoyl-CoA and [Dihydrolipoyllysine-residue (2-methylpropanoyl)transferase] S-(2-methylbutanoyl)dihydrolipoyllysine. (S)-2-Methylbutanoyl-CoA + Enzyme N6-(dihydrolipoyl)lysine <=> CoA + [Dihydrolipoyllysine-residue (2-methylpropanoyl)transferase] S-(2-methylbutanoyl)dihydrolipoyllysine (R03174, EC 2.3.1.168). Catalysed by 2-oxoisovalerate dehydrogenase E2 component (dihydrolipoyl transacylase): pdhC.2.
* Links Enzyme N6-(dihydrolipoyl)lysine + 3-Methylbutanoyl-CoA and [Dihydrolipoyllysine-residue (2-methylpropanoyl)transferase] S-(3-methylbutanoyl)dihydrolipoyllysine. 3-Methylbutanoyl-CoA + Enzyme N6-(dihydrolipoyl)lysine <=> CoA + [Dihydrolipoyllysine-residue (2-methylpropanoyl)transferase] S-(3-methylbutanoyl)dihydrolipoyllysine (R04097, EC 2.3.1.168). Catalysed by 2-oxoisovalerate dehydrogenase E2 component (dihydrolipoyl transacylase): pdhC.2.
* 2-Oxoglutarate + Thiamin diphosphate => 3-Carboxy-1-hydroxypropyl-ThPP. 2-Oxoglutarate + Thiamin diphosphate <=> 3-Carboxy-1-hydroxypropyl-ThPP + CO2 (R00621, EC 1.2.4.2). Catalysed by 2-oxoglutarate dehydrogenase E1 component: sucA (CbuK_1471).
* 3-Carboxy-1-hydroxypropyl-ThPP + Enzyme N6-(lipoyl)lysine <=> [Dihydrolipoyllysine-residue succinyltransferase] S-succinyldihydrolipoyllysine + Thiamin diphosphate (R03316, EC 1.2.4.2). Catalysed by 2-oxoglutarate dehydrogenase E1 component: sucA.
* Links Thiamin diphosphate + 3-Methyl-2-oxobutanoic acid and 2-Methyl-1-hydroxypropyl-ThPP. 3-Methyl-2-oxobutanoic acid + Thiamin diphosphate <=> 2-Methyl-1-hydroxypropyl-ThPP + CO2 (R07599, EC 1.2.4.4). Catalysed by 2-oxoisovalerate dehydrogenase E1 component subunit alpha: CbuK_1616; 2-oxoisovalerate dehydrogenase E1 component subunit beta: CbuK_1617.
* Links 2-Methyl-1-hydroxypropyl-ThPP + Enzyme N6-(lipoyl)lysine and Thiamin diphosphate + [Dihydrolipoyllysine-residue (2-methylpropanoyl)transferase] S-(2-methylpropanoyl)dihydrolipoyllysine. 2-Methyl-1-hydroxypropyl-ThPP + Enzyme N6-(lipoyl)lysine <=> [Dihydrolipoyllysine-residue (2-methylpropanoyl)transferase] S-(2-methylpropanoyl)dihydrolipoyllysine + Thiamin diphosphate (R07600, EC 1.2.4.4). Catalysed by 2-oxoisovalerate dehydrogenase E1 component subunit alpha: CbuK_1616; 2-oxoisovalerate dehydrogenase E1 component subunit beta: CbuK_1617.
* Links Thiamin diphosphate + 4-Methyl-2-oxopentanoate and 3-Methyl-1-hydroxybutyl-ThPP. 4-Methyl-2-oxopentanoate + Thiamin diphosphate <=> 3-Methyl-1-hydroxybutyl-ThPP + CO2 (R07601, EC 1.2.4.4). Catalysed by 2-oxoisovalerate dehydrogenase E1 component subunit alpha: CbuK_1616; 2-oxoisovalerate dehydrogenase E1 component subunit beta: CbuK_1617.
* Links 3-Methyl-1-hydroxybutyl-ThPP + Enzyme N6-(lipoyl)lysine and Thiamin diphosphate + [Dihydrolipoyllysine-residue (2-methylpropanoyl)transferase] S-(3-methylbutanoyl)dihydrolipoyllysine. 3-Methyl-1-hydroxybutyl-ThPP + Enzyme N6-(lipoyl)lysine <=> [Dihydrolipoyllysine-residue (2-methylpropanoyl)transferase] S-(3-methylbutanoyl)dihydrolipoyllysine + Thiamin diphosphate (R07602, EC 1.2.4.4). Catalysed by 2-oxoisovalerate dehydrogenase E1 component subunit alpha: CbuK_1616; 2-oxoisovalerate dehydrogenase E1 component subunit beta: CbuK_1617.
* Links Thiamin diphosphate + (S)-3-Methyl-2-oxopentanoic acid and 2-Methyl-1-hydroxybutyl-ThPP. (S)-3-Methyl-2-oxopentanoic acid + Thiamin diphosphate <=> 2-Methyl-1-hydroxybutyl-ThPP + CO2 (R07603, EC 1.2.4.4). Catalysed by 2-oxoisovalerate dehydrogenase E1 component subunit alpha: CbuK_1616; 2-oxoisovalerate dehydrogenase E1 component subunit beta: CbuK_1617.
* Links 2-Methyl-1-hydroxybutyl-ThPP + Enzyme N6-(lipoyl)lysine and Thiamin diphosphate + [Dihydrolipoyllysine-residue (2-methylpropanoyl)transferase] S-(2-methylbutanoyl)dihydrolipoyllysine. 2-Methyl-1-hydroxybutyl-ThPP + Enzyme N6-(lipoyl)lysine <=> [Dihydrolipoyllysine-residue (2-methylpropanoyl)transferase] S-(2-methylbutanoyl)dihydrolipoyllysine + Thiamin diphosphate (R07604, EC 1.2.4.4). Catalysed by 2-oxoisovalerate dehydrogenase E1 component subunit alpha: CbuK_1616; 2-oxoisovalerate dehydrogenase E1 component subunit beta: CbuK_1617.
* [Dihydrolipoyllysine-residue succinyltransferase] S-glutaryldihydrolipoyllysine => Enzyme N6-(dihydrolipoyl)lysine + Glutaryl-CoA. Glutaryl-CoA + Enzyme N6-(dihydrolipoyl)lysine <=> CoA + [Dihydrolipoyllysine-residue succinyltransferase] S-glutaryldihydrolipoyllysine (R02571, EC 2.3.1.61). Catalysed by 2-oxoglutarate dehydrogenase E2 component (dihydrolipoamide succinyltransferase): sucB (CbuK_1470).
* [Dihydrolipoyllysine-residue succinyltransferase] S-succinyldihydrolipoyllysine => Succinyl-CoA + Enzyme N6-(dihydrolipoyl)lysine. Succinyl-CoA + Enzyme N6-(dihydrolipoyl)lysine <=> CoA + [Dihydrolipoyllysine-residue succinyltransferase] S-succinyldihydrolipoyllysine (R02570, EC 2.3.1.61). Catalysed by 2-oxoglutarate dehydrogenase E2 component (dihydrolipoamide succinyltransferase): sucB.

## Modules complete in this genome
* Glycine cleavage system (M00621)
* Pyruvate oxidation, pyruvate => acetyl-CoA (M00307)
* Lipoic acid biosynthesis, plants and bacteria, octanoyl-ACP => dihydrolipoyl-E2/H (M00881)
